A KEGG organism pathway
Organism: Yersinia aleksiciae (Prokaryotes > Bacteria > Enterobacteria > Yersinia) (part 1 of 2)
Genes are placed on KEGG's reference pathway by orthology. The organism may not use every step.

## Reaction sequence 1
1. Chorismate <=> 4-Hydroxybenzoate. 4-Hydroxybenzoate + Pyruvate <=> Chorismate (R01302, EC 4.1.3.40). Catalysed by chorismate lyase: ACZ76_07255.
2. 4-Hydroxybenzoate + all-trans-Polyprenyl diphosphate => 4-Hydroxy-3-polyprenylbenzoate. all-trans-Polyprenyl diphosphate + 4-Hydroxybenzoate <=> 4-Hydroxy-3-polyprenylbenzoate + Diphosphate (R05000, EC 2.5.1.39). Catalysed by 4-hydroxybenzoate polyprenyltransferase: ubiA (ACZ76_07250).
3. 4-Hydroxy-3-polyprenylbenzoate => 2-Polyprenylphenol. 2-Polyprenylphenol + CO2 <=> 4-Hydroxy-3-polyprenylbenzoate (R04985, EC 4.1.1.98). Catalysed by 4-hydroxy-3-polyprenylbenzoate decarboxylase: ACZ76_10555; flavin prenyltransferase: ACZ76_02620.
4. 2-Polyprenylphenol => 2-Polyprenyl-6-hydroxyphenol. 2-Polyprenylphenol + NADPH + H+ + Oxygen <=> 2-Polyprenyl-6-hydroxyphenol + NADP+ + H2O (R08768, EC 1.14.13.240). Catalysed by 2-polyprenylphenol 6-hydroxylase: ACZ76_05135.
5. 2-Polyprenyl-6-hydroxyphenol => 2-Polyprenyl-6-methoxyphenol. 2-Polyprenyl-6-hydroxyphenol + S-Adenosyl-L-methionine <=> 2-Polyprenyl-6-methoxyphenol + S-Adenosyl-L-homocysteine (R08769, EC 2.1.1.222). Catalysed by 2-polyprenyl-6-hydroxyphenyl methylase / 3-demethylubiquinone-9 3-methyltransferase: ACZ76_15730.
6. 2-Polyprenyl-6-methoxyphenol => 2-Methoxy-6-all-trans-polyprenyl-1,4-benzoquinol. 2-Polyprenyl-6-methoxyphenol + Oxygen <=> 2-Methoxy-6-all-trans-polyprenyl-1,4-benzoquinol + H2O (R12658, EC 1.14.13.-). Catalysed by 2-octaprenyl-6-methoxyphenol hydroxylase: ACZ76_05140.
7. 2-Methoxy-6-all-trans-polyprenyl-1,4-benzoquinol => 5-Methoxy-2-methyl-3-(all-trans-polyprenyl)benzene-1,4-diol. S-Adenosyl-L-methionine + 2-Methoxy-6-all-trans-polyprenyl-1,4-benzoquinol <=> S-Adenosyl-L-homocysteine + 5-Methoxy-2-methyl-3-(all-trans-polyprenyl)benzene-1,4-diol (R09737, EC 2.1.1.201). Catalysed by demethylmenaquinone methyltransferase / 2-methoxy-6-polyprenyl-1,4-benzoquinol methylase: ubiE (ACZ76_10510).
8. 5-Methoxy-2-methyl-3-(all-trans-polyprenyl)benzene-1,4-diol => 3-Demethylubiquinol. 5-Methoxy-2-methyl-3-(all-trans-polyprenyl)benzene-1,4-diol + Reduced acceptor + Oxygen <=> 3-Demethylubiquinol + Acceptor + H2O (R12067, EC 1.14.99.60). Catalysed by 3-demethoxyubiquinol 3-hydroxylase: ubiF (ACZ76_14990).
9. 3-Demethylubiquinol => Ubiquinol. S-Adenosyl-L-methionine + 3-Demethylubiquinol <=> S-Adenosyl-L-homocysteine + Ubiquinol (R12657, EC 2.1.1.64). Catalysed by 2-polyprenyl-6-hydroxyphenyl methylase / 3-demethylubiquinone-9 3-methyltransferase: ACZ76_15730.

## Reaction sequence 2 (genes listed for only part of it)
1. Sulfur-carrier protein => Adenylyl-[sulfur-carrier protein]. Sulfur-carrier protein + ATP <=> Adenylyl-[sulfur-carrier protein] + Diphosphate (R07459, EC 2.7.7.73). Catalysed by sulfur carrier protein ThiS adenylyltransferase: ACZ76_07440.
2. Adenylyl-[sulfur-carrier protein] => Thiocarboxy-[sulfur-carrier protein]. [Enzyme]-S-sulfanylcysteine + Adenylyl-[sulfur-carrier protein] + Reduced acceptor <=> AMP + Thiocarboxy-[sulfur-carrier protein] + [Enzyme]-cysteine + Acceptor (R07461, EC 2.8.1.4). Catalysed by tRNA uracil 4-sulfurtransferase: ACZ76_13930.
3. New starting compound: L-Tyrosine => Iminoglycine. L-Tyrosine + S-Adenosyl-L-methionine + Reduced acceptor <=> Iminoglycine + 4-Cresol + 5'-Deoxyadenosine + L-Methionine + Acceptor (R10246, EC 4.1.99.19). Catalysed by 2-iminoacetate synthase: thiH (ACZ76_07455).
4. 1-Deoxy-D-xylulose 5-phosphate + Iminoglycine + Thiocarboxy-[sulfur-carrier protein] => 2-[(2R,5Z)-2-Carboxy-4-methylthiazol-5(2H)-ylidene]ethyl phosphate. 1-Deoxy-D-xylulose 5-phosphate + Iminoglycine + Thiocarboxy-[sulfur-carrier protein] <=> 2-[(2R,5Z)-2-Carboxy-4-methylthiazol-5(2H)-ylidene]ethyl phosphate + Sulfur-carrier protein + 2 H2O (R10247, EC 2.8.1.10). Catalysed by thiazole synthase: ACZ76_07450.
5. 2-[(2R,5Z)-2-Carboxy-4-methylthiazol-5(2H)-ylidene]ethyl phosphate => 2-(2-Carboxy-4-methylthiazol-5-yl)ethyl phosphate. Reaction R09977. No gene is listed for this step.
6. New starting compound: Aminoimidazole ribotide => 4-Amino-2-methyl-5-(phosphooxymethyl)pyrimidine. Aminoimidazole ribotide + S-Adenosyl-L-methionine <=> 4-Amino-2-methyl-5-(phosphooxymethyl)pyrimidine + 5'-Deoxyadenosine + L-Methionine + Formate + CO (R03472, EC 4.1.99.17). Catalysed by phosphomethylpyrimidine synthase: ACZ76_07430.
7. 4-Amino-2-methyl-5-(phosphooxymethyl)pyrimidine => 4-Amino-5-hydroxymethyl-2-methylpyrimidine diphosphate. ATP + 4-Amino-2-methyl-5-(phosphooxymethyl)pyrimidine <=> ADP + 4-Amino-5-hydroxymethyl-2-methylpyrimidine diphosphate (R04509, EC 2.7.4.7). Catalysed by hydroxymethylpyrimidine/phosphomethylpyrimidine kinase: ACZ76_03665.
8. 4-Amino-5-hydroxymethyl-2-methylpyrimidine diphosphate + 2-(2-Carboxy-4-methylthiazol-5-yl)ethyl phosphate => Thiamin monophosphate. 4-Amino-5-hydroxymethyl-2-methylpyrimidine diphosphate + 2-(2-Carboxy-4-methylthiazol-5-yl)ethyl phosphate <=> Thiamin monophosphate + Diphosphate + CO2 (R10712, EC 2.5.1.3). Catalysed by thiamine-phosphate pyrophosphorylase: ACZ76_07435.
9. Thiamin monophosphate => Thiamin diphosphate. ATP + Thiamin monophosphate <=> ADP + Thiamin diphosphate (R00617, EC 2.7.4.16). Catalysed by thiamine-monophosphate kinase: ACZ76_13905.

## Reaction sequence 3
1. Chorismate <=> 4-Hydroxybenzoate. Reaction R01302 (ACZ76_07255), as in step 1 of reaction sequence 1.
2. 4-Hydroxybenzoate + all-trans-Polyprenyl diphosphate => 4-Hydroxy-3-polyprenylbenzoate. Reaction R05000 (ubiA), as in step 2 of reaction sequence 1.
3. 4-Hydroxy-3-polyprenylbenzoate => 2-Polyprenylphenol. Reaction R04985 (ACZ76_10555, ACZ76_02620), as in step 3 of reaction sequence 1.
4. 2-Polyprenylphenol => 2-Polyprenyl-6-hydroxyphenol. 2-Polyprenylphenol + Prephenate + Acceptor <=> 2-Polyprenyl-6-hydroxyphenol + Phenylpyruvate + CO2 + Reduced acceptor (R13439, EC 1.97.1.15). Catalysed by 2-(all-trans-polyprenyl)phenol 6-hydroxylase (prephenate) UbiU: ACZ76_11540; 2-(all-trans-polyprenyl)phenol 6-hydroxylase (prephenate) UbiV: ACZ76_11535.
5. 2-Polyprenyl-6-hydroxyphenol => 2-Polyprenyl-6-methoxyphenol. Reaction R08769 (ACZ76_15730), as in step 5 of reaction sequence 1.
6. 2-Polyprenyl-6-methoxyphenol => 2-Methoxy-6-all-trans-polyprenyl-1,4-benzoquinol. 2-Polyprenyl-6-methoxyphenol + Prephenate + Acceptor <=> 2-Methoxy-6-all-trans-polyprenyl-1,4-benzoquinol + Phenylpyruvate + CO2 + Reduced acceptor (R13440, EC 1.97.1.15). Catalysed by 2-(all-trans-polyprenyl)phenol 6-hydroxylase (prephenate) UbiU: ACZ76_11540; 2-(all-trans-polyprenyl)phenol 6-hydroxylase (prephenate) UbiV: ACZ76_11535.
7. 2-Methoxy-6-all-trans-polyprenyl-1,4-benzoquinol => 5-Methoxy-2-methyl-3-(all-trans-polyprenyl)benzene-1,4-diol. Reaction R09737 (ubiE), as in step 7 of reaction sequence 1.
8. 5-Methoxy-2-methyl-3-(all-trans-polyprenyl)benzene-1,4-diol => 3-Demethylubiquinol. 5-Methoxy-2-methyl-3-(all-trans-polyprenyl)benzene-1,4-diol + Prephenate + Acceptor <=> 3-Demethylubiquinol + Phenylpyruvate + CO2 + Reduced acceptor (R13441, EC 1.97.1.15). Catalysed by 2-(all-trans-polyprenyl)phenol 6-hydroxylase (prephenate) UbiU: ACZ76_11540; 2-(all-trans-polyprenyl)phenol 6-hydroxylase (prephenate) UbiV: ACZ76_11535.
9. 3-Demethylubiquinol => Ubiquinol. Reaction R12657 (ACZ76_15730), as in step 9 of reaction sequence 1.

## Reaction sequence 4
1. UMP <=> UDP. ATP + UMP <=> ADP + UDP (R00158, EC 2.7.4.22). Catalysed by uridylate kinase: ACZ76_04640.
2. UDP <=> UTP. ATP + UDP <=> ADP + UTP (R00156, EC 2.7.4.6). Catalysed by nucleoside-diphosphate kinase: ACZ76_03755.
3. UTP => CTP. ATP + UTP + Ammonia <=> ADP + Orthophosphate + CTP (R00571, EC 6.3.4.2). Catalysed by CTP synthase: pyrG (ACZ76_12850). Alternatively: ATP + UTP + L-Glutamine + H2O <=> ADP + Orthophosphate + CTP + L-Glutamate (R00573, EC 6.3.4.2). Catalysed by CTP synthase: pyrG.
4. CTP <=> CDP. ATP + CDP <=> ADP + CTP (R00570, EC 2.7.4.6). Catalysed by nucleoside-diphosphate kinase: ACZ76_03755.

## Reaction sequence 5
1. L-Aspartate => Iminoaspartate. L-Aspartate + Oxygen <=> Iminoaspartate + Hydrogen peroxide (R00481, EC 1.4.3.16). Catalysed by L-aspartate oxidase: ACZ76_04030.
2. Iminoaspartate => Quinolinate. Quinolinate + 2 H2O + Orthophosphate <=> Iminoaspartate + Glycerone phosphate (R04292, EC 2.5.1.72). Catalysed by quinolinate synthase: ACZ76_15340.
3. Quinolinate => Nicotinate D-ribonucleotide. Nicotinate D-ribonucleotide + Diphosphate + CO2 <=> Quinolinate + 5-Phospho-alpha-D-ribose 1-diphosphate (R03348, EC 2.4.2.19). Catalysed by nicotinate-nucleotide pyrophosphorylase (carboxylating): ACZ76_12560.
4. Nicotinate D-ribonucleotide => Deamino-NAD+. ATP + Nicotinate D-ribonucleotide <=> Diphosphate + Deamino-NAD+ (R03005, EC 2.7.7.18). Catalysed by nicotinate-nucleotide adenylyltransferase: ACZ76_14910.
5. Deamino-NAD+ => NAD+. ATP + Deamino-NAD+ + L-Glutamine + H2O <=> AMP + Diphosphate + NAD+ + L-Glutamate (R00257, EC 6.3.5.1). Catalysed by NAD+ synthase (glutamine-hydrolysing): ACZ76_03895.

## Reaction sequence 6
1. L-Valine <=> 3-Methyl-2-oxobutanoic acid. L-Valine + 2-Oxoglutarate <=> 3-Methyl-2-oxobutanoic acid + L-Glutamate (R01214, EC 2.6.1.42). Catalysed by branched-chain amino acid aminotransferase: ACZ76_09930.
2. 3-Methyl-2-oxobutanoic acid => 2-Dehydropantoate. 5,10-Methylenetetrahydrofolate + 3-Methyl-2-oxobutanoic acid + H2O <=> Tetrahydrofolate + 2-Dehydropantoate (R01226, EC 2.1.2.11). Catalysed by 3-methyl-2-oxobutanoate hydroxymethyltransferase: panB (ACZ76_12720).
3. 2-Dehydropantoate => (R)-Pantoate. (R)-Pantoate + NADP+ <=> 2-Dehydropantoate + NADPH + H+ (R02472, EC 1.1.1.169). Catalysed by 2-dehydropantoate 2-reductase: ACZ76_13940.
4. New starting compound: L-Aspartate => beta-Alanine. L-Aspartate <=> beta-Alanine + CO2 (R00489, EC 4.1.1.11). Catalysed by aspartate 1-decarboxylase: ACZ76_12710.
5. (R)-Pantoate + beta-Alanine => Pantothenate. ATP + (R)-Pantoate + beta-Alanine <=> AMP + Diphosphate + Pantothenate (R02473, EC 6.3.2.1). Catalysed by pantoate--beta-alanine ligase: panC (ACZ76_12715).

## Reaction sequence 7
1. Pantothenate => D-4'-Phosphopantothenate. ATP + Pantothenate <=> ADP + D-4'-Phosphopantothenate (R03018, EC 2.7.1.33). Catalysed by type I pantothenate kinase: ACZ76_07540.
2. D-4'-Phosphopantothenate => (R)-4'-Phosphopantothenoyl-L-cysteine. CTP + D-4'-Phosphopantothenate + L-Cysteine <=> CMP + Diphosphate + (R)-4'-Phosphopantothenoyl-L-cysteine (R04231, EC 6.3.2.5). Catalysed by phosphopantothenoylcysteine decarboxylase / phosphopantothenate---cysteine ligase: ACZ76_09495.
3. (R)-4'-Phosphopantothenoyl-L-cysteine => Pantetheine 4'-phosphate. (R)-4'-Phosphopantothenoyl-L-cysteine <=> Pantetheine 4'-phosphate + CO2 (R03269, EC 4.1.1.36). Catalysed by phosphopantothenoylcysteine decarboxylase / phosphopantothenate---cysteine ligase: ACZ76_09495.
4. Pantetheine 4'-phosphate => Dephospho-CoA. ATP + Pantetheine 4'-phosphate <=> Diphosphate + Dephospho-CoA (R03035, EC 2.7.7.3). Catalysed by pantetheine-phosphate adenylyltransferase: ACZ76_09520.
5. Dephospho-CoA => CoA. ATP + Dephospho-CoA <=> ADP + CoA (R00130, EC 2.7.1.24). Catalysed by dephospho-CoA kinase: coaE (ACZ76_12535).

## Reaction sequence 8
1. Pimeloyl-[acyl-carrier protein] => 8-Amino-7-oxononanoate. Pimeloyl-[acyl-carrier protein] + L-Alanine <=> 8-Amino-7-oxononanoate + Acyl-carrier protein + CO2 (R10124, EC 2.3.1.47). Catalysed by 8-amino-7-oxononanoate synthase: ACZ76_02555.
2. New starting compound: Pimeloyl-CoA => 8-Amino-7-oxononanoate. Pimeloyl-CoA + L-Alanine <=> 8-Amino-7-oxononanoate + CoA + CO2 (R03210, EC 2.3.1.47). Catalysed by 8-amino-7-oxononanoate synthase: ACZ76_02555.
3. 8-Amino-7-oxononanoate => 7,8-Diaminononanoate. S-Adenosyl-L-methionine + 8-Amino-7-oxononanoate <=> S-Adenosyl-4-methylthio-2-oxobutanoate + 7,8-Diaminononanoate (R03231, EC 2.6.1.62). Catalysed by adenosylmethionine---8-amino-7-oxononanoate aminotransferase: ACZ76_02565.
4. 7,8-Diaminononanoate => Dethiobiotin. ATP + 7,8-Diaminononanoate + CO2 <=> ADP + Orthophosphate + Dethiobiotin (R03182, EC 6.3.3.3). Catalysed by dethiobiotin synthetase: ACZ76_02545.
5. Dethiobiotin => Biotin. Dethiobiotin + Sulfur donor + 2 S-Adenosyl-L-methionine + 2 e- + 2 H+ <=> Biotin + 2 L-Methionine + 2 5'-Deoxyadenosine (R01078, EC 2.8.1.6). Catalysed by biotin synthase: ACZ76_02560.

## Reaction sequence 9
1. GTP => (8S)-3',8-Cyclo-7,8-dihydroguanosine 5'-triphosphate. GTP + S-Adenosyl-L-methionine + Reduced acceptor <=> (8S)-3',8-Cyclo-7,8-dihydroguanosine 5'-triphosphate + 5'-Deoxyadenosine + L-Methionine + Acceptor (R09394, EC 4.1.99.22). Catalysed by GTP 3',8-cyclase: moaA (ACZ76_02520).
2. (8S)-3',8-Cyclo-7,8-dihydroguanosine 5'-triphosphate => Precursor Z. (8S)-3',8-Cyclo-7,8-dihydroguanosine 5'-triphosphate + H2O <=> Precursor Z + Diphosphate (R11372, EC 4.6.1.17). Catalysed by cyclic pyranopterin monophosphate synthase: moaC (ACZ76_02515).
3. Precursor Z => Molybdopterin. Precursor Z + 2 Thiocarboxy-[sulfur-carrier protein] <=> Molybdopterin + 2 Sulfur-carrier protein (R09395, EC 2.8.1.12). Catalysed by molybdopterin synthase catalytic subunit: ACZ76_02505.
4. Molybdopterin => Adenylated molybdopterin. ATP + Molybdopterin <=> Diphosphate + Adenylated molybdopterin (R09726, EC 2.7.7.75). Catalysed by molybdopterin adenylyltransferase: mogA (ACZ76_12175).
5. Adenylated molybdopterin => Molybdoenzyme molybdenum cofactor. Adenylated molybdopterin + Molybdate <=> Molybdoenzyme molybdenum cofactor + AMP + H2O (R09735, EC 2.10.1.1). Catalysed by molybdopterin molybdotransferase: ACZ76_02175.

## Reaction sequence 10
1. IMP => N6-(1,2-Dicarboxyethyl)-AMP. GTP + IMP + L-Aspartate <=> GDP + Orthophosphate + N6-(1,2-Dicarboxyethyl)-AMP (R01135, EC 6.3.4.4). Catalysed by adenylosuccinate synthase: ACZ76_11165.
2. N6-(1,2-Dicarboxyethyl)-AMP => AMP. N6-(1,2-Dicarboxyethyl)-AMP <=> Fumarate + AMP (R01083, EC 4.3.2.2). Catalysed by adenylosuccinate lyase: ACZ76_17425.
3. AMP => ADP. ATP + AMP <=> 2 ADP (R00127, EC 2.7.4.3). Catalysed by adenylate kinase: adk (ACZ76_14220).
4. ADP => ATP. ATP + NDP <=> ADP + Nucleoside triphosphate (R00331, EC 2.7.4.6). Catalysed by nucleoside-diphosphate kinase: ACZ76_03755.

## Reaction sequence 11
1. Octanoyl-[acp] => [Lipoyl-carrier protein E2]-N6-octanoyl-L-lysine. Octanoyl-[acp] + Lipoyl-carrier protein E2 <=> [Lipoyl-carrier protein E2]-N6-octanoyl-L-lysine + Acyl-carrier protein (R12427, EC 2.3.1.181). Catalysed by lipoyl(octanoyl) transferase: ACZ76_14585.
2. [Lipoyl-carrier protein E2]-N6-octanoyl-L-lysine => Enzyme N6-(dihydrolipoyl)lysine. [Lipoyl-carrier protein E2]-N6-octanoyl-L-lysine + [Fe-S] cluster scaffold protein carrying a [4Fe-4S]2+ cluster + 2 S-Adenosyl-L-methionine + 2 Reduced [2Fe-2S] ferredoxin + 8 H+ <=> Enzyme N6-(dihydrolipoyl)lysine + [Fe-S] cluster scaffold protein + 2 Hydrogen sulfide + 4 Fe2+ + 2 L-Methionine + 2 5'-Deoxyadenosine + 2 Oxidized [2Fe-2S] ferredoxin (R12423, EC 2.8.1.8). Catalysed by lipoyl synthase: ACZ76_14580.
3. From the substrate of step 1: Octanoyl-[acp] => [Glycine cleavage system H]-N6-octanoyl-L-lysine. Octanoyl-[acp] + Glycine cleavage system H <=> [Glycine cleavage system H]-N6-octanoyl-L-lysine + Acyl-carrier protein (R12428, EC 2.3.1.181). Catalysed by lipoyl(octanoyl) transferase: ACZ76_14585.
4. [Glycine cleavage system H]-N6-octanoyl-L-lysine => Dihydrolipoylprotein. [Glycine cleavage system H]-N6-octanoyl-L-lysine + [Fe-S] cluster scaffold protein carrying a [4Fe-4S]2+ cluster + 2 S-Adenosyl-L-methionine + 2 Reduced [2Fe-2S] ferredoxin + 8 H+ <=> Dihydrolipoylprotein + [Fe-S] cluster scaffold protein + 2 Hydrogen sulfide + 4 Fe2+ + 2 L-Methionine + 2 5'-Deoxyadenosine + 2 Oxidized [2Fe-2S] ferredoxin (R12424, EC 2.8.1.8). Catalysed by lipoyl synthase: ACZ76_14580.

## Reaction sequence 12
1. L-Glutamate => gamma-L-Glutamyl-L-cysteine. ATP + L-Glutamate + L-Cysteine <=> ADP + Orthophosphate + gamma-L-Glutamyl-L-cysteine (R00894, EC 6.3.2.2). Catalysed by glutamate---cysteine ligase: ACZ76_13385.
2. gamma-L-Glutamyl-L-cysteine => Glutathione. ATP + gamma-L-Glutamyl-L-cysteine + Glycine <=> ADP + Orthophosphate + Glutathione (R00497, EC 6.3.2.3). Catalysed by glutathione synthase: ACZ76_05280.

## Reaction sequence 13
1. Uroporphyrinogen III => Precorrin 2. 2 S-Adenosyl-L-methionine + Uroporphyrinogen III <=> 2 S-Adenosyl-L-homocysteine + Precorrin 2 (R03194, EC 2.1.1.107). Catalysed by uroporphyrin-III C-methyltransferase / precorrin-2 dehydrogenase / sirohydrochlorin ferrochelatase: cysG (ACZ76_08000), ACZ76_12905; uroporphyrin-III C-methyltransferase: ACZ76_01755; uroporphyrin-III C-methyltransferase: ACZ76_10150.
2. Precorrin 2 => Sirohydrochlorin. Precorrin 2 + NAD+ <=> Sirohydrochlorin + NADH + H+ (R03947, EC 1.3.1.76). Catalysed by uroporphyrin-III C-methyltransferase / precorrin-2 dehydrogenase / sirohydrochlorin ferrochelatase: cysG, ACZ76_12905.
3. Sirohydrochlorin => Cobalt-sirohydrochlorin. Sirohydrochlorin + Cobalt ion <=> Cobalt-sirohydrochlorin + 2 H+ (R05807, EC 4.99.1.3). Catalysed by sirohydrochlorin cobaltochelatase: ACZ76_01590.
4. Cobalt-sirohydrochlorin => Cobalt-factor III. Cobalt-sirohydrochlorin + S-Adenosyl-L-methionine <=> Cobalt-factor III + S-Adenosyl-L-homocysteine (R05808, EC 2.1.1.151). Catalysed by precorrin-2/cobalt-factor-2 C20-methyltransferase: ACZ76_01585.
5. Cobalt-factor III => Cobalt-precorrin 4. S-Adenosyl-L-methionine + Cobalt-factor III + Reduced acceptor <=> S-Adenosyl-L-homocysteine + Cobalt-precorrin 4 + Acceptor (R11580, EC 2.1.1.272). Catalysed by precorrin-3B C17-methyltransferase / cobalt-factor III methyltransferase: cbiH (ACZ76_01600).
6. Cobalt-precorrin 4 => Cobalt-precorrin 5A. Cobalt-precorrin 4 + S-Adenosyl-L-methionine <=> Cobalt-precorrin 5A + S-Adenosyl-L-homocysteine (R05810, EC 2.1.1.271). Catalysed by precorrin-4/cobalt-precorrin-4 C11-methyltransferase: cbiF (ACZ76_01610).
7. Cobalt-precorrin 5A => Cobalt-precorrin 5B. Cobalt-precorrin 5A + H2O <=> Cobalt-precorrin 5B + Acetaldehyde (R07772, EC 3.7.1.12). Catalysed by cobalt-precorrin 5A hydrolase: ACZ76_01605.
8. Cobalt-precorrin 5B => Cobalt-precorrin 6. Cobalt-precorrin 5B + S-Adenosyl-L-methionine <=> Cobalt-precorrin 6 + S-Adenosyl-L-homocysteine (R07773, EC 2.1.1.195). Catalysed by cobalt-precorrin-5B (C1)-methyltransferase: cbiD (ACZ76_01625).
9. Cobalt-precorrin 6 => Cobalt-dihydro-precorrin 6. Cobalt-precorrin 6 + NADH + H+ <=> Cobalt-dihydro-precorrin 6 + NAD+ (R05812, EC 1.3.1.106). Catalysed by precorrin-6A/cobalt-precorrin-6A reductase: ACZ76_01595.
10. Cobalt-dihydro-precorrin 6 => Cobalt-precorrin 7. Cobalt-dihydro-precorrin 6 + S-Adenosyl-L-methionine <=> Cobalt-precorrin 7 + S-Adenosyl-L-homocysteine + CO2 (R07774, EC 2.1.1.196). Catalysed by cobalt-precorrin-6B (C15)-methyltransferase: ACZ76_01615.
11. Cobalt-precorrin 7 => Cobalt-precorrin 8. Cobalt-precorrin 7 + S-Adenosyl-L-methionine <=> Cobalt-precorrin 8 + S-Adenosyl-L-homocysteine (R07775, EC 2.1.1.289). Catalysed by cobalt-precorrin-7 (C5)-methyltransferase: ACZ76_01620.
12. Cobalt-precorrin 8 <=> Cobyrinate (R05814, EC 5.4.99.60). Catalysed by precorrin-8X/cobalt-precorrin-8 methylmutase: cbiC (ACZ76_01630).
13. Cobyrinate => Cob(II)yrinate a,c diamide. Cobyrinate + 2 L-Glutamine + 2 ATP + 2 H2O <=> Cob(II)yrinate a,c diamide + 2 L-Glutamate + 2 ADP + 2 Orthophosphate (R05815, EC 6.3.5.11). Catalysed by cobyrinic acid a,c-diamide synthase: ACZ76_01640.

## Reaction sequence 14 (genes listed for only part of it)
1. L-Glutamate => L-Glutamyl-tRNA(Glu). tRNA(Glu) + L-Glutamate + ATP <=> L-Glutamyl-tRNA(Glu) + Diphosphate + AMP (R05578, EC 6.1.1.17). Catalysed by glutamyl-tRNA synthetase: gltX (ACZ76_03105).
2. L-Glutamyl-tRNA(Glu) => (S)-4-Amino-5-oxopentanoate. Reaction R04109. No gene is listed for this step.
3. (S)-4-Amino-5-oxopentanoate => 5-Aminolevulinate. 5-Aminolevulinate <=> (S)-4-Amino-5-oxopentanoate (R02272, EC 5.4.3.8). Catalysed by glutamate-1-semialdehyde 2,1-aminomutase: ACZ76_12785.
4. 5-Aminolevulinate => Porphobilinogen. 2 5-Aminolevulinate <=> Porphobilinogen + 2 H2O (R00036, EC 4.2.1.24). Catalysed by porphobilinogen synthase: ACZ76_10545.
5. Porphobilinogen => Hydroxymethylbilane. 4 Porphobilinogen + H2O <=> Hydroxymethylbilane + 4 Ammonia (R00084, EC 2.5.1.61). Catalysed by hydroxymethylbilane synthase: hemC (ACZ76_10160).
6. Hydroxymethylbilane => Uroporphyrinogen III. Hydroxymethylbilane <=> Uroporphyrinogen III + H2O (R03165, EC 4.2.1.75). Catalysed by uroporphyrinogen-III synthase: hemD (ACZ76_10155).
7. Uroporphyrinogen III => Coproporphyrinogen III. Uroporphyrinogen III <=> Coproporphyrinogen III + 4 CO2 (R03197, EC 4.1.1.37). Catalysed by uroporphyrinogen decarboxylase: hemE (ACZ76_07415).
8. Coproporphyrinogen III => Protoporphyrinogen IX. Coproporphyrinogen III + Oxygen <=> Protoporphyrinogen IX + 2 CO2 + 2 H2O (R03220, EC 1.3.3.3). Catalysed by coproporphyrinogen III oxidase: ACZ76_03315. Alternatively: Coproporphyrinogen III + 2 S-Adenosyl-L-methionine <=> Protoporphyrinogen IX + 2 CO2 + 2 L-Methionine + 2 5'-Deoxyadenosine (R06895, EC 1.3.98.3). Catalysed by oxygen-independent coproporphyrinogen III oxidase: ACZ76_09175.
9. Protoporphyrinogen IX => Protoporphyrin. Protoporphyrinogen IX + 3 Quinone <=> Protoporphyrin + 3 Hydroquinone (R09489, EC 1.3.5.3). Catalysed by menaquinone-dependent protoporphyrinogen oxidase: ACZ76_10590.
10. Protoporphyrin => Heme. Protoporphyrin + Fe2+ <=> Heme + 2 H+ (R00310, EC 4.98.1.1). Catalysed by protoporphyrin/coproporphyrin ferrochelatase: ACZ76_14225.

## Reaction sequence 15 (genes listed for only part of it)
1. Cob(II)yrinate a,c diamide => Adenosyl cobyrinate a,c diamide. Reaction R12184. No gene is listed for this step.
2. Adenosyl cobyrinate a,c diamide => Adenosyl cobyrinate hexaamide. Adenosyl cobyrinate a,c diamide + 4 L-Glutamine + 4 ATP + 4 H2O <=> Adenosyl cobyrinate hexaamide + 4 L-Glutamate + 4 Orthophosphate + 4 ADP (R05225, EC 6.3.5.10). Catalysed by adenosylcobyric acid synthase: ACZ76_01560.
3. Adenosyl cobyrinate hexaamide => Adenosyl cobinamide. ATP + Adenosyl cobyrinate hexaamide + (R)-1-Aminopropan-2-ol <=> ADP + Orthophosphate + Adenosyl cobinamide (R07302, EC 6.3.1.10). Catalysed by adenosylcobinamide-phosphate synthase: ACZ76_01635.

This pathway is Biosynthesis of cofactors - Yersinia aleksiciae.
KEGG pathway yak01240
Class: Pathway map
